CAG-269_sp904384245 (ParkinsonLab/Chicken_microbiome): L-asparagine biosynthesis III (tRNA-dependent)
Organism: an organism or community that the file does not name
3 reactions and 4 genes.

1. L-Glutamine amidohydrolase (rxn00189_c0), EC 6.3.5.5, 2.7.2.9
   H2O + L-Glutamine => NH3 + L-Glutamate  (cytosol)
   Genes: (k141_367_9569_6399 and k141_367_10810_9728) or k141_301_3525_1678

2. L-Aspartate:tRNAAsn ligase (AMP-forming) (rxn06433_c0), EC 6.1.1.23
   ATP + L-Aspartate + tRNA(Asn) => PPi + H+ + AMP + Asp-tRNA(Asn)  (cytosol)
   Genes: k141_141_5668_3929

3. L-Aspartate:tRNA(Asp) ligase (AMP-forming) (rxn06936_c0), EC 6.1.1.23
   ATP + L-Aspartate + tRNA(Asp) <=> PPi + H+ + AMP + L-Aspartyl-tRNA(Asp)  (cytosol)
   Genes: k141_141_5668_3929

Genes: k141_367_9569_6399, k141_367_10810_9728, k141_301_3525_1678, k141_141_5668_3929